O-glycan degradation in Lactobacillus helveticus R0052
Subsystem of AGORA2 Lactobacillus helveticus R0052, a genome-scale metabolic model of Lactobacillus helveticus R0052, version 2.01. It holds 4 reactions and 1 gene.
Reactions are grouped by the subsystem they have in other AGORA2 strains.

reaction | equation | compartment | EC | gene rule | PMID
GD1b synthase | CMP-N-acetyl-beta-neuraminate(2-) + ganglioside GM1 <=> CMP + GD1b + proton | cytoplasm | - | R0052_RS04060 | -
GD2 synthase | N-Acetyl-D-galactosaminyl-1,4-beta-N-acetylneuraminyl-2,3-alpha-D- galactosyl-1,4-beta-D-glucosylceramide + CMP-N-acetyl-beta-neuraminate(2-) <=> CMP + GD2 + proton | cytoplasm | - | R0052_RS04060 | -
GQ1 synthase | CMP-N-acetyl-beta-neuraminate(2-) + GT1a <=> CMP + GQ1 + proton | cytoplasm | - | R0052_RS04060 | -
GT1b synthase | CMP-N-acetyl-beta-neuraminate(2-) + N-acetylneuraminosyl-D-galactosyl-N-acetyl-D-galactosaminyl-(N-acetylneuraminosyl)-D-galactosyl-D-glucosylceramide dianion <=> CMP + GT1b + proton | cytoplasm | - | R0052_RS04060 | -